iHsaEC21_clean (MSBIDynamics/HMPV-Host-VBOF): Terpenoid backbone biosynthesis
Organism: an organism or community that the file does not name
3 reactions and 6 genes.
The model file names no subsystems; reactions are grouped by the subsystem or pathway that their identifiers have in BiGG, VMH, KEGG or MetaCyc, so a group may be only a fragment of its pathway.

1. FARNESOL-DEHYDROGENASE-RXN (FARNESOL_45_DEHYDROGENASE_45_RXN), EC 1.1.1.216
   (2E,6E)-farnesol + NADP+ ⇌ NADPH + (2E,6E)-farnesal + H+  (CCO-CYTOSOL)
   Genes: AKR1A1 or ADH1B or ZADH2 or PTGR2
   Rhea 14700; KEGG R03264

2. RXN-11623 (RXN_45_11623), EC 1.8.3.6
   S-(2E,6E)-farnesyl-L-cysteine + oxygen + H2O ⇌ L-cysteine + hydrogen peroxide + (2E,6E)-farnesal  (CCO-CYTOSOL)
   Genes: PCYOX1
   Rhea 30234; KEGG R09562

3. 2.1.1.100-RXN (2_46_1_46_1_46_100_45_RXN)
   a [protein] C-terminal S-farnesyl-L-cysteine + S-Adenosyl-L-methionine ⇌ S-adenosyl-L-homocysteine + a [protein] C-terminal S-farnesyl-L-cysteine methyl ester  (CCO-CYTOSOL)
   Genes: ICMT
   KEGG R04496